# De Novo Triacylglycerol Biosynthesis TG(15:0/18:2(9Z,12Z)/18:3(6Z,9Z,12Z)) (SMP0064892, PW065902)

Organism: Mus musculus
Category: Metabolic

## Description
A triglyceride (TG, triacylglycerol, TAG, or triacylglyceride) is an ester derived from glycerol and three fatty acids. Triglycerides are the main constituents of body fat in humans and other animals, as well as vegetable fat. They are also present in the blood to enable the bidirectional transference of adipose fat and blood glucose from the liver, and are a major component of human skin oils (Wikipedia). De novo biosynthesis of triglycerides is also known as the phosphatidic acid pathway, and it is mainly associated with the liver and adipose tissue. All membrane-localized enzymes are coloured dark green in the image. First, dihydroxyacetone phosphate (or glycerone phosphate) from glycolysis is used by the cytosolic enzyme glycerol-3-phosphate dehydrogenase [NAD(+)] to synthesize sn-glycerol 3-phosphate. Second, the mitochondrial outer membrane enzyme glycerol-3-phosphate acyltransferase esterifies an acyl-group to the sn-1 position of sn-glycerol 3-phosphate to form 1-acyl-sn-glycerol 3-phosphate (lysophosphatidic acid or LPA). The next three steps are localized to the endoplasmic reticulum membrane. The enzyme 1-acyl-sn-glycerol-3-phosphate acyltransferase converts LPA into phosphatidic acid (1,2-diacyl-sn-glycerol 3-phosphate) by esterifying an acyl-group to the sn-2 position of the glycerol backbone. Next, magnesium-dependent phosphatidate phosphatase catalyzes the conversion of phosphatidic acid into diacylglycerol. Last, the enzyme diacylglycerol O-acyltransferase synthesizes triacylglycerol from diacylglycerol and a fatty acyl-CoA.

## Proteins
Diacylglycerol O-acyltransferase 1 (Dgat1, Q9Z2A7); Glycerol-3-phosphate acyltransferase 1, mitochondrial (Gpam, Q61586); Phosphatidate phosphatase LPIN1 (Lpin1, Q91ZP3); 1-acyl-sn-glycerol-3-phosphate acyltransferase beta (Agpat2, Q8K3K7); Glycerol-3-phosphate dehydrogenase [NAD(+)], cytoplasmic (Gpd1, P13707)

## Metabolites
Coenzyme A; DG(15:0/18:2(9Z,12Z)/0:0); Dihydroxyacetone phosphate; Glycerol 3-phosphate; Hydrogen Ion; LPA(15:0/0:0); Linoleoyl-CoA; NAD; NADH; PA(15:0/18:2(9Z,12Z)); Pentadecanoyl-CoA; Phosphate; TG(15:0/18:2(9Z,12Z)/18:3(6Z,9Z,12Z)); Water; gamma-Linolenoyl-CoA

## Reactions and transport
1. NADH + Dihydroxyacetone phosphate + Hydrogen Ion => NAD + Glycerol 3-phosphate; catalyst: Glycerol-3-phosphate dehydrogenase [NAD(+)], cytoplasmic (Gpd1)
2. Pentadecanoyl-CoA + Glycerol 3-phosphate => Coenzyme A + LPA(15:0/0:0); catalyst: Glycerol-3-phosphate acyltransferase 1, mitochondrial (Gpam)
3. Transport: LPA(15:0/0:0) [Mitochondrial Outer Membrane] => LPA(15:0/0:0) [Endoplasmic Reticulum Membrane]
4. Linoleoyl-CoA + LPA(15:0/0:0) => Coenzyme A + PA(15:0/18:2(9Z,12Z)); catalyst: 1-acyl-sn-glycerol-3-phosphate acyltransferase beta (Agpat2)
5. Water + PA(15:0/18:2(9Z,12Z)) => DG(15:0/18:2(9Z,12Z)/0:0) + Phosphate; catalyst: Phosphatidate phosphatase LPIN1 (Lpin1)
6. DG(15:0/18:2(9Z,12Z)/0:0) + gamma-Linolenoyl-CoA => Coenzyme A + TG(15:0/18:2(9Z,12Z)/18:3(6Z,9Z,12Z)); catalyst: Diacylglycerol O-acyltransferase 1 (Dgat1)

## Linked pathways
Glycolysis via Dihydroxyacetone phosphate